Gut microbiome atlas model msp_0649: Sulfur metabolism
Organism: Acidaminococcus sp. Marseille-P4266 (metagenomic species pangenome msp_0649)
4 reactions.
The model file names no subsystems; reactions are grouped by the subsystem or pathway that their identifiers have in BiGG, VMH, KEGG or MetaCyc, so a group may be only a fragment of its pathway.

1. 3'-Phospho-5'-adenylyl sulfate 3'(2')-phosphohydrolase, EC 3.1.3.7
   H2O + 3-phosphoadenylylsulfate -> Phosphate + H+ + APS  (cytosol)

2. AMP,sulfite:(FAD) oxidoreductase, EC 1.8.99.2
   APS + FADH2 -> FAD + AMP + Sulfite  (cytosol)

3. Sulfur:oxygen oxidoreductase, EC 1.13.11.18
   H2O + O2 + S -> H+ + Sulfite  (cytosol)

4. adenosine 3',5'-bisphosphate,sulfite:oxidized-thioredoxin oxidoreductase, EC 1.8.4.8
   3-phosphoadenylylsulfate + trdrd -> Adenosine 3-5-bisphosphate + Sulfite + trdox  (cytosol)